Glycine and Serine Metabolism in an organism or community that the file does not name
Subsystem of iEZ481_PCA_Gluc (JuBiotech/Supplement_to_Heinzel_et_al._MaxEnt_2024), a genome-scale metabolic model of an organism or community that the file does not name. It holds 5 reactions and 5 genes.

- nad + 3pg → h + nadh + 3php in the cytoplasm. serA, encoded by serA.
- glu-L + 3php → akg + pser-L in the cytoplasm. serC, encoded by serC.
- h2o + pser-L → 3 h + pi + ser-L in the cytoplasm. serB, encoded by serB.
- ser-L ⇌ pyr + nh3 in the cytoplasm. sdaA, encoded by sdaA.
- ser-L + thf ⇌ h2o + gly + mlthf in the cytoplasm. glyA, encoded by glyA.

Genes: serA, serB, serC, sdaA, glyA